A KEGG organism pathway
Organism: Burkholderia thailandensis MSMB59 (Prokaryotes > Bacteria > Betaproteobacteria > Burkholderia)
Derived from the reference map by orthology, which does not show that the pathway is active here.
Only part of this genome's gene assignments is listed here.

[Reaction sequence 1]
Step 1: Pantothenate => D-4'-Phosphopantothenate. ATP + Pantothenate <=> ADP + D-4'-Phosphopantothenate (R03018, EC 2.7.1.33). Catalysed by type III pantothenate kinase: coaX (BTHA_64).
Step 2: D-4'-Phosphopantothenate => (R)-4'-Phosphopantothenoyl-L-cysteine. CTP + D-4'-Phosphopantothenate + L-Cysteine <=> CMP + Diphosphate + (R)-4'-Phosphopantothenoyl-L-cysteine (R04231, EC 6.3.2.5). Catalysed by phosphopantothenoylcysteine decarboxylase / phosphopantothenate---cysteine ligase: coaBC (BTHA_3152).
Step 3: (R)-4'-Phosphopantothenoyl-L-cysteine => Pantetheine 4'-phosphate. (R)-4'-Phosphopantothenoyl-L-cysteine <=> Pantetheine 4'-phosphate + CO2 (R03269, EC 4.1.1.36). Catalysed by phosphopantothenoylcysteine decarboxylase / phosphopantothenate---cysteine ligase: coaBC.
Step 4: Pantetheine 4'-phosphate <=> Dephospho-CoA. ATP + Pantetheine 4'-phosphate <=> Diphosphate + Dephospho-CoA (R03035, EC 2.7.7.3). Catalysed by pantetheine-phosphate adenylyltransferase: coaD (BTHA_3514).
Step 5: Dephospho-CoA => CoA. ATP + Dephospho-CoA <=> ADP + CoA (R00130, EC 2.7.1.24). Catalysed by dephospho-CoA kinase: coaE (BTHA_921).

[Reaction sequence 2 (genes listed for only part of it)]
Step 1: L-Valine <=> 3-Methyl-2-oxobutanoic acid. L-Valine + 2-Oxoglutarate <=> 3-Methyl-2-oxobutanoic acid + L-Glutamate (R01214, EC 2.6.1.42). Catalysed by branched-chain amino acid aminotransferase: ilvE (BTHA_3261), ilvE (BTHA_4523).
Step 2: 3-Methyl-2-oxobutanoic acid => 2-Dehydropantoate. 5,10-Methylenetetrahydrofolate + 3-Methyl-2-oxobutanoic acid + H2O <=> Tetrahydrofolate + 2-Dehydropantoate (R01226, EC 2.1.2.11). Catalysed by 3-methyl-2-oxobutanoate hydroxymethyltransferase: panB (BTHA_1093).
Step 3: 2-Dehydropantoate <=> (R)-Pantoate. Reaction R02472.
Step 4: New starting compound: L-Aspartate => beta-Alanine. L-Aspartate <=> beta-Alanine + CO2 (R00489, EC 4.1.1.11). Catalysed by aspartate 1-decarboxylase: panD (BTHA_3061).
Step 5: (R)-Pantoate + beta-Alanine => Pantothenate. ATP + (R)-Pantoate + beta-Alanine <=> AMP + Diphosphate + Pantothenate (R02473, EC 6.3.2.1). Catalysed by pantoate--beta-alanine ligase: panC (BTHA_3060).

[Further reactions]
* 3-Aminopropanal => beta-Alanine. 3-Aminopropanal + NAD+ + H2O <=> beta-Alanine + NADH + H+ (R00904, EC 1.2.1.3). Catalysed by aldehyde dehydrogenase (NAD+): BTHA_2101, BTHA_3032.
* CoA + Apo-[acyl-carrier protein] => Acyl-carrier protein + Adenosine 3',5'-bisphosphate. CoA + Apo-[acyl-carrier protein] <=> Adenosine 3',5'-bisphosphate + Acyl-carrier protein (R01625, EC 2.7.8.7). Catalysed by holo-[acyl-carrier protein] synthase: acpS (BTHA_1519).
* Pyruvate => (S)-2-Acetolactate. (S)-2-Acetolactate + CO2 <=> 2 Pyruvate (R00226, EC 2.2.1.6). Catalysed by acetolactate synthase I/II/III large subunit: BTHA_4595; acetolactate synthase I/III small subunit: ilvN (BTHA_2865).
* (S)-2-Acetolactate => (R)-2,3-Dihydroxy-3-methylbutanoate. (R)-2,3-Dihydroxy-3-methylbutanoate + NADP+ <=> (S)-2-Acetolactate + NADPH + H+ (R04439, EC 1.1.1.86). Catalysed by ketol-acid reductoisomerase: ilvC (BTHA_2864), BTHA_5380.
* (R)-2,3-Dihydroxy-3-methylbutanoate => 3-Methyl-2-oxobutanoic acid. (R)-2,3-Dihydroxy-3-methylbutanoate <=> 3-Methyl-2-oxobutanoic acid + H2O (R04441, EC 4.2.1.9). Catalysed by dihydroxy-acid dehydratase: ilvD (BTHA_3081).
* 3-Ureidopropionate => beta-Alanine. 3-Ureidopropionate + H2O <=> beta-Alanine + CO2 + Ammonia (R00905, EC 3.5.1.6). Catalysed by beta-ureidopropionase / N-carbamoyl-L-amino-acid hydrolase: BTHA_3649.
* Pantetheine => Pantetheine 4'-phosphate. ATP + Pantetheine <=> ADP + Pantetheine 4'-phosphate (R02971, EC 2.7.1.33). Catalysed by type III pantothenate kinase: coaX.
* N-((R)-Pantothenoyl)-L-cysteine => (R)-4'-Phosphopantothenoyl-L-cysteine. ATP + N-((R)-Pantothenoyl)-L-cysteine <=> ADP + (R)-4'-Phosphopantothenoyl-L-cysteine (R04391, EC 2.7.1.33). Catalysed by type III pantothenate kinase: coaX.

The pathway described above: Pantothenate and CoA biosynthesis - Burkholderia thailandensis MSMB59
KEGG pathway btv00770
Class: Metabolism > Metabolism of cofactors and vitamins

[Modules complete in this genome]
* Valine/isoleucine biosynthesis, pyruvate => valine / 2-oxobutanoate => isoleucine (M00019)
* Pantothenate biosynthesis, valine/L-aspartate => pantothenate (M00119)
* Coenzyme A biosynthesis, pantothenate => CoA (M00120)
